Sulfur metabolism in Bacillus thuringiensis serovar huazhongensis BGSC 4BD1
Subsystem of AGORA2 Bacillus thuringiensis serovar huazhongensis BGSC 4BD1, a genome-scale metabolic model of Bacillus thuringiensis serovar huazhongensis BGSC 4BD1, version 2.01. It holds 6 reactions and 10 genes.

1. Adenosine phosphosulfate reductase (Menaquinol), EC 1.8.4.8
   Menaquinol 8 + Phosphoadenosine phosphosulfate -> 2 H+ + Menaquinone 8 + adenosine 3,5-bismonophosphate(4-) + Sulfite  (cytosol)
   Genes: 527030.3.2815_12.peg

2. Sulfite reductase (ferredoxin), EC 1.8.7.1
   3 Oxidized ferredoxin + 3 H2O + Hydrogen sulfide <-> 3 Reduced ferredoxin + 2 H+ + Sulfite  (cytosol)
   Genes: BTHUR0011_RS06645

3. sulfite reductase (NADPH2), EC 1.8.1.2
   5 H+ + 3 NADPH + Sulfite -> 3 H2O + Hydrogen sulfide + 3 NADP+  (cytosol)
   Genes: 527030.3.35_15.peg

4. FMN-dependent monooxygenase taurine
   Reduced FMN + O2 + Taurine -> Aminoacetaldehyde + FMN + H2O + H+ + Sulfite  (cytosol)
   Genes: BTHUR0011_RS14900 or BTHUR0011_RS13185

5. AMP,sulfite:thioredoxin-disulfide oxidoreductase(adenosine-5-phosphosulfate-forming), EC 1.8.4.10
   H2O + Phosphoadenosine phosphosulfate + Reduced thioredoxin -> AMP + 2 H+ + phosphate + Sulfite + Oxidized thioredoxin  (cytosol)
   Genes: BTHUR0011_RS06630 and BTHUR0011_RS06630

6. Thioredoxin reductase (EC 1.8.1.9)
   H+ + NADPH + Oxidized thioredoxin <-> NADP+ + Reduced thioredoxin  (cytosol)
   Genes: BTHUR0011_RS06995 or BTHUR0011_RS23575 or BTHUR0011_RS01710 or BTHUR0011_RS25290

Genes: 527030.3.2815_12.peg, BTHUR0011_RS06645, BTHUR0011_RS06630, 527030.3.35_15.peg, BTHUR0011_RS14900, BTHUR0011_RS13185, BTHUR0011_RS06995, BTHUR0011_RS23575, BTHUR0011_RS01710, BTHUR0011_RS25290